One subsystem of iCN718 strain model 470.1294, a genome-scale metabolic model of Acinetobacter baumannii strain 470.1294: 9 reactions and 13 genes.

- Dodecanoyl-ACP + FADH2 + O2 <-> Acyl carrier protein + Beta hydroxy dodecanoic acid + FAD in the cytosol. TAM2, encoded by ABAYE2014.
- Dodecanoyl-ACP + O2 + Rubredoxin reduced <-> Acyl carrier protein + Beta hydroxy dodecanoic acid + Rubredoxin oxidized in the cytosol. TAM1, encoded by ABAYE2014.
- O2 + Rubredoxin reduced + Tetradecanoyl-ACP <-> Acyl carrier protein + Beta hydroxy tetradecanoic acid + Rubredoxin oxidized in the cytosol. TAM3, encoded by ABAYE2014.
- FADH2 + O2 + Tetradecanoyl-ACP <-> Acyl carrier protein + Beta hydroxy tetradecanoic acid + FAD in the cytosol. TAM4, encoded by ABAYE2014.
- NADH + 2 Rubredoxin oxidized <-> H+ + NAD+ + 2 Rubredoxin reduced in the cytosol. Rubredoxin oxidoreductase, encoded by ABAYE2799 or ABAYE2843.
- Alkane + O2 + Rubredoxin reduced <-> Primary alcohol + Rubredoxin oxidized in the cytosol. TAM5, encoded by ABAYE2014.
- NAD+ + Primary alcohol <-> Aldehyde + NADH in the cytosol. ALCDHYD, encoded by ABAYE0763 or ABAYE1463 or ABAYE1522 or ABAYE1861 or p2ABAYE0004 or p3ABAYE0020 or p3ABAYE0024.
- Aldehyde + NAD+ <-> 0.041 Beta hydroxy dodecanoic acid + 0.015 Decanoic acid + 0.048 Dodecanoic acid + 0.017 Heptadecanoic acid + 0.016 Heptadecenoic acid + 0.281 Hexadecanoic acid + 0.192 Hexadecenoic acid + NADH + 0.008 Octadecanoic acid + 0.375 Octadecenoic acid + 0.003 Pentadecanoic acid + 0.003 Tetradecanoic acid in the cytosol. ALDDHYD, encoded by ABAYE1028 or ABAYE1460 or ABAYE2837.
- NADPH + Rubredoxin oxidized <-> H+ + NADP+ + Rubredoxin reduced in the cytosol. FDR, encoded by ABAYE2843.

Subsystem: Fatty acid metabolism